Nucleotide salvage pathway in Lachnoclostridium nov ERR171281
Subsystem of AGORA2 Lachnoclostridium nov ERR171281, a genome-scale metabolic model of Lachnoclostridium nov ERR171281, version 2.01. It holds 4 reactions and 6 genes.
Reactions are grouped by the subsystem they have in other AGORA2 strains.

1. Adenine Phosphoribosyltransferase (ADPT), EC 2.4.2.7, 2.4.2.8
   Adenine + 5-Phospho-alpha-D-ribose 1-diphosphate → AMP + Diphosphate  (cytoplasm)
   Genes: ERR171281.contigs.RAST.CDS.3469

2. Guanine Phosphoribosyltransferase (GUAPRT), EC 2.4.2.22, 2.4.2.7, 2.4.2.8
   Guanine + 5-Phospho-alpha-D-ribose 1-diphosphate → GMP + Diphosphate  (cytoplasm)
   Genes: ERR171281.contigs.RAST.CDS.743 or ERR171281.contigs.RAST.CDS.1819

3. Hypoxanthine Phosphoribosyltransferase (Hypoxanthine) (HXPRT), EC 2.4.2.8
   Hypoxanthine + 5-Phospho-alpha-D-ribose 1-diphosphate → IMP + Diphosphate  (cytoplasm)
   Genes: ERR171281.contigs.RAST.CDS.1819 or ERR171281.contigs.RAST.CDS.743

4. uracil phosphoribosyltransferase (UPPRT), EC 2.4.2.9
   5-Phospho-alpha-D-ribose 1-diphosphate + uracil → Diphosphate + UMP  (cytoplasm)
   Genes: (ERR171281.contigs.RAST.CDS.4820 or ERR171281.contigs.RAST.CDS.828 or ERR171281.contigs.RAST.CDS.2947) and ERR171281.contigs.RAST.CDS.4820

Genes: ERR171281.contigs.RAST.CDS.3469, ERR171281.contigs.RAST.CDS.743, ERR171281.contigs.RAST.CDS.1819, ERR171281.contigs.RAST.CDS.4820, ERR171281.contigs.RAST.CDS.828, ERR171281.contigs.RAST.CDS.2947